# Biosynthesis of cofactors - Escherichia coli BL21(DE3) (part 2 of 2)
KEGG pathway ebl01240
Organism: Escherichia coli BL21(DE3) (Prokaryotes > Bacteria > Enterobacteria > Escherichia)
Genes are placed on KEGG's reference pathway by orthology. The organism may not use every step.

Pyridoxal phosphate biosynthesis, erythrose-4P => pyridoxal-P (module M00124, complete in this genome)
3. 2-Oxo-3-hydroxy-4-phosphobutanoate <=> O-Phospho-4-hydroxy-L-threonine. O-Phospho-4-hydroxy-L-threonine + 2-Oxoglutarate <=> 2-Oxo-3-hydroxy-4-phosphobutanoate + L-Glutamate (R05085, EC 2.6.1.52). Catalysed by phosphoserine aminotransferase: serC (ECD_00911).
4. O-Phospho-4-hydroxy-L-threonine => 2-Amino-3-oxo-4-phosphonooxybutyrate. O-Phospho-4-hydroxy-L-threonine + NAD+ <=> 2-Amino-3-oxo-4-phosphonooxybutyrate + NADH + H+ (R05681, EC 1.1.1.262). Catalysed by 4-hydroxythreonine-4-phosphate dehydrogenase: pdxA (ECD_00056).
5. 2-Amino-3-oxo-4-phosphonooxybutyrate => 3-Amino-2-oxopropyl phosphate. 2-Amino-3-oxo-4-phosphonooxybutyrate <=> 3-Amino-2-oxopropyl phosphate + CO2 (R07406, EC 1.1.1.262). Catalysed by 4-hydroxythreonine-4-phosphate dehydrogenase: pdxA.
6. 3-Amino-2-oxopropyl phosphate => Pyridoxine phosphate. 3-Amino-2-oxopropyl phosphate + 1-Deoxy-D-xylulose 5-phosphate <=> Pyridoxine phosphate + Orthophosphate + 2 H2O (R05838, EC 2.6.99.2). Catalysed by pyridoxine 5-phosphate synthase: pdxJ (ECD_02458).
7. Pyridoxine phosphate => Pyridoxal phosphate. Pyridoxine phosphate + Oxygen <=> Hydrogen peroxide + Pyridoxal phosphate (R00278, EC 1.4.3.5). Catalysed by pyridoxamine 5'-phosphate oxidase: pdxH (ECD_01608).

De novo pyrimidine biosynthesis, glutamine (+ PRPP) => UMP (module M00051, complete in this genome)
1. L-Glutamine => Carbamoyl phosphate. 2 ATP + L-Glutamine + HCO3- + H2O <=> 2 ADP + Orthophosphate + L-Glutamate + Carbamoyl phosphate (R00575, EC 6.3.5.5). Catalysed by carbamoyl-phosphate synthase large subunit: carB (ECD_00037); carbamoyl-phosphate synthase small subunit: carA (ECD_00036).
2. Carbamoyl phosphate => N-Carbamoyl-L-aspartate. Carbamoyl phosphate + L-Aspartate <=> Orthophosphate + N-Carbamoyl-L-aspartate (R01397, EC 2.1.3.2). Catalysed by aspartate carbamoyltransferase catalytic subunit: pyrB (ECD_04113); aspartate carbamoyltransferase regulatory subunit: pyrI (ECD_04112).
3. N-Carbamoyl-L-aspartate => (S)-Dihydroorotate. (S)-Dihydroorotate + H2O <=> N-Carbamoyl-L-aspartate (R01993, EC 3.5.2.3). Catalysed by dihydroorotase: pyrC (ECD_01058).
4. (S)-Dihydroorotate => Orotate. (S)-Dihydroorotate + Quinone <=> Orotate + Hydroquinone (R01868, EC 1.3.5.2). Catalysed by dihydroorotate dehydrogenase: pyrD (ECD_00949).
5. Orotate + 5-Phospho-alpha-D-ribose 1-diphosphate => Orotidine 5'-phosphate. Orotidine 5'-phosphate + Diphosphate <=> Orotate + 5-Phospho-alpha-D-ribose 1-diphosphate (R01870, EC 2.4.2.10). Catalysed by orotate phosphoribosyltransferase: pyrE (ECD_03499).
6. Orotidine 5'-phosphate => UMP. Orotidine 5'-phosphate <=> UMP + CO2 (R00965, EC 4.1.1.23). Catalysed by orotidine-5'-phosphate decarboxylase: pyrF (ECD_01258).

Pyrimidine ribonucleotide biosynthesis, UMP => UDP/UTP,CDP/CTP (module M00052, complete in this genome)
1. UMP <=> UDP. ATP + UMP <=> ADP + UDP (R00158, EC 2.7.4.22). Catalysed by uridylate kinase: pyrH (ECD_00169).
2. UDP <=> UTP. ATP + UDP <=> ADP + UTP (R00156, EC 2.7.4.6). Catalysed by nucleoside-diphosphate kinase: ndk (ECD_02410).
3. UTP => CTP. ATP + UTP + Ammonia <=> ADP + Orthophosphate + CTP (R00571, EC 6.3.4.2). Catalysed by CTP synthase: pyrG (ECD_02625). Alternatively: ATP + UTP + L-Glutamine + H2O <=> ADP + Orthophosphate + CTP + L-Glutamate (R00573, EC 6.3.4.2). Catalysed by CTP synthase: pyrG.
4. CTP <=> CDP. ATP + CDP <=> ADP + CTP (R00570, EC 2.7.4.6). Catalysed by nucleoside-diphosphate kinase: ndk.

NAD biosynthesis, aspartate => quinolinate => NAD (module M00115, complete in this genome)
1. L-Aspartate => Iminoaspartate. L-Aspartate + Oxygen <=> Iminoaspartate + Hydrogen peroxide (R00481, EC 1.4.3.16). Catalysed by L-aspartate oxidase: nadB (ECD_02468).
2. Iminoaspartate => Quinolinate. Quinolinate + 2 H2O + Orthophosphate <=> Iminoaspartate + Glycerone phosphate (R04292, EC 2.5.1.72). Catalysed by quinolinate synthase: nadA (ECD_00703).
3. Quinolinate => Nicotinate D-ribonucleotide. Nicotinate D-ribonucleotide + Diphosphate + CO2 <=> Quinolinate + 5-Phospho-alpha-D-ribose 1-diphosphate (R03348, EC 2.4.2.19). Catalysed by nicotinate-nucleotide pyrophosphorylase (carboxylating): nadC (ECD_00108).
4. Nicotinate D-ribonucleotide => Deamino-NAD+. ATP + Nicotinate D-ribonucleotide <=> Diphosphate + Deamino-NAD+ (R03005, EC 2.7.7.18). Catalysed by nicotinate-nucleotide adenylyltransferase: nadD (ECD_00608).
5. Deamino-NAD+ => NAD+. ATP + Deamino-NAD+ + Ammonia <=> AMP + Diphosphate + NAD+ (R00189, EC 6.3.1.5). Catalysed by NAD+ synthase: nadE (ECD_01709).

Pantothenate biosynthesis, valine/L-aspartate => pantothenate (module M00119, complete in this genome)
1. L-Valine <=> 3-Methyl-2-oxobutanoic acid. L-Valine + 2-Oxoglutarate <=> 3-Methyl-2-oxobutanoic acid + L-Glutamate (R01214, EC 2.6.1.42). Catalysed by branched-chain amino acid aminotransferase: ilvE (ECD_03648).
2. 3-Methyl-2-oxobutanoic acid => 2-Dehydropantoate. 5,10-Methylenetetrahydrofolate + 3-Methyl-2-oxobutanoic acid + H2O <=> Tetrahydrofolate + 2-Dehydropantoate (R01226, EC 2.1.2.11). Catalysed by 3-methyl-2-oxobutanoate hydroxymethyltransferase: panB (ECD_00133).
3. 2-Dehydropantoate => (R)-Pantoate. (R)-Pantoate + NADP+ <=> 2-Dehydropantoate + NADPH + H+ (R02472, EC 1.1.1.169). Catalysed by 2-dehydropantoate 2-reductase: panE (ECD_00373).
4. New starting compound: L-Aspartate => beta-Alanine. L-Aspartate <=> beta-Alanine + CO2 (R00489, EC 4.1.1.11). Catalysed by aspartate 1-decarboxylase: panD (ECD_00130).
5. (R)-Pantoate + beta-Alanine => Pantothenate. ATP + (R)-Pantoate + beta-Alanine <=> AMP + Diphosphate + Pantothenate (R02473, EC 6.3.2.1). Catalysed by pantoate--beta-alanine ligase: panC (ECD_00132).

Coenzyme A biosynthesis, pantothenate => CoA (module M00120, complete in this genome)
1. Pantothenate => D-4'-Phosphopantothenate. ATP + Pantothenate <=> ADP + D-4'-Phosphopantothenate (R03018, EC 2.7.1.33). Catalysed by type I pantothenate kinase: coaA (ECD_03855).
2. D-4'-Phosphopantothenate => (R)-4'-Phosphopantothenoyl-L-cysteine. CTP + D-4'-Phosphopantothenate + L-Cysteine <=> CMP + Diphosphate + (R)-4'-Phosphopantothenoyl-L-cysteine (R04231, EC 6.3.2.5). Catalysed by phosphopantothenoylcysteine decarboxylase / phosphopantothenate---cysteine ligase: dfp (ECD_03496).
3. (R)-4'-Phosphopantothenoyl-L-cysteine => Pantetheine 4'-phosphate. (R)-4'-Phosphopantothenoyl-L-cysteine <=> Pantetheine 4'-phosphate + CO2 (R03269, EC 4.1.1.36). Catalysed by phosphopantothenoylcysteine decarboxylase / phosphopantothenate---cysteine ligase: dfp.
4. Pantetheine 4'-phosphate => Dephospho-CoA. ATP + Pantetheine 4'-phosphate <=> Diphosphate + Dephospho-CoA (R03035, EC 2.7.7.3). Catalysed by pantetheine-phosphate adenylyltransferase: coaD (ECD_03491).
5. Dephospho-CoA => CoA. ATP + Dephospho-CoA <=> ADP + CoA (R00130, EC 2.7.1.24). Catalysed by dephospho-CoA kinase: coaE (ECD_00103).

Biotin biosynthesis, pimeloyl-ACP/CoA => biotin (module M00123, complete in this genome)
1. Pimeloyl-[acyl-carrier protein] => 8-Amino-7-oxononanoate. Pimeloyl-[acyl-carrier protein] + L-Alanine <=> 8-Amino-7-oxononanoate + Acyl-carrier protein + CO2 (R10124, EC 2.3.1.47). Catalysed by 8-amino-7-oxononanoate synthase: bioF (ECD_00743).
2. New starting compound: Pimeloyl-CoA => 8-Amino-7-oxononanoate. Pimeloyl-CoA + L-Alanine <=> 8-Amino-7-oxononanoate + CoA + CO2 (R03210, EC 2.3.1.47). Catalysed by 8-amino-7-oxononanoate synthase: bioF.
3. 8-Amino-7-oxononanoate => 7,8-Diaminononanoate. S-Adenosyl-L-methionine + 8-Amino-7-oxononanoate <=> S-Adenosyl-4-methylthio-2-oxobutanoate + 7,8-Diaminononanoate (R03231, EC 2.6.1.62). Catalysed by adenosylmethionine---8-amino-7-oxononanoate aminotransferase: bioA (ECD_00741).
4. 7,8-Diaminononanoate => Dethiobiotin. ATP + 7,8-Diaminononanoate + CO2 <=> ADP + Orthophosphate + Dethiobiotin (R03182, EC 6.3.3.3). Catalysed by dethiobiotin synthetase: bioD (ECD_00745), ynfK (ECD_01562).
5. Dethiobiotin => Biotin. Dethiobiotin + Sulfur donor + 2 S-Adenosyl-L-methionine + 2 e- + 2 H+ <=> Biotin + 2 L-Methionine + 2 5'-Deoxyadenosine (R01078, EC 2.8.1.6). Catalysed by biotin synthase: bioB (ECD_00742).

Molybdenum cofactor biosynthesis, GTP => molybdenum cofactor (module M00880, complete in this genome)
1. GTP => (8S)-3',8-Cyclo-7,8-dihydroguanosine 5'-triphosphate. GTP + S-Adenosyl-L-methionine + Reduced acceptor <=> (8S)-3',8-Cyclo-7,8-dihydroguanosine 5'-triphosphate + 5'-Deoxyadenosine + L-Methionine + Acceptor (R09394, EC 4.1.99.22). Catalysed by GTP 3',8-cyclase: moaA (ECD_00748).
2. (8S)-3',8-Cyclo-7,8-dihydroguanosine 5'-triphosphate => Precursor Z. (8S)-3',8-Cyclo-7,8-dihydroguanosine 5'-triphosphate + H2O <=> Precursor Z + Diphosphate (R11372, EC 4.6.1.17). Catalysed by cyclic pyranopterin monophosphate synthase: moaC (ECD_00750).
3. Precursor Z => Molybdopterin. Precursor Z + 2 Thiocarboxy-[sulfur-carrier protein] <=> Molybdopterin + 2 Sulfur-carrier protein (R09395, EC 2.8.1.12). Catalysed by molybdopterin synthase catalytic subunit: moaE (ECD_00752).
4. Molybdopterin => Adenylated molybdopterin. ATP + Molybdopterin <=> Diphosphate + Adenylated molybdopterin (R09726, EC 2.7.7.75). Catalysed by molybdopterin adenylyltransferase: moaB (ECD_00749); molybdopterin adenylyltransferase: mog (ECD_00009).
5. Adenylated molybdopterin => Molybdoenzyme molybdenum cofactor. Adenylated molybdopterin + Molybdate <=> Molybdoenzyme molybdenum cofactor + AMP + H2O (R09735, EC 2.10.1.1). Catalysed by molybdopterin molybdotransferase: moeA (ECD_00794).

Adenine ribonucleotide biosynthesis, IMP => ADP,ATP (module M00049, complete in this genome)
1. IMP => N6-(1,2-Dicarboxyethyl)-AMP. GTP + IMP + L-Aspartate <=> GDP + Orthophosphate + N6-(1,2-Dicarboxyethyl)-AMP (R01135, EC 6.3.4.4). Catalysed by adenylosuccinate synthase: purA (ECD_04044).
2. N6-(1,2-Dicarboxyethyl)-AMP => AMP. N6-(1,2-Dicarboxyethyl)-AMP <=> Fumarate + AMP (R01083, EC 4.3.2.2). Catalysed by adenylosuccinate lyase: purB (ECD_01129).
3. AMP => ADP. ATP + AMP <=> 2 ADP (R00127, EC 2.7.4.3). Catalysed by adenylate kinase: adk (ECD_00425).
4. ADP => ATP. ATP + NDP <=> ADP + Nucleoside triphosphate (R00331, EC 2.7.4.6). Catalysed by nucleoside-diphosphate kinase: ndk.

Lipoic acid biosynthesis, plants and bacteria, octanoyl-ACP => dihydrolipoyl-E2/H (module M00881, complete in this genome)
1. Octanoyl-[acp] => [Lipoyl-carrier protein E2]-N6-octanoyl-L-lysine. Octanoyl-[acp] + Lipoyl-carrier protein E2 <=> [Lipoyl-carrier protein E2]-N6-octanoyl-L-lysine + Acyl-carrier protein (R12427, EC 2.3.1.181). Catalysed by lipoyl(octanoyl) transferase: lipB (ECD_00599).
2. [Lipoyl-carrier protein E2]-N6-octanoyl-L-lysine => Enzyme N6-(dihydrolipoyl)lysine. [Lipoyl-carrier protein E2]-N6-octanoyl-L-lysine + [Fe-S] cluster scaffold protein carrying a [4Fe-4S]2+ cluster + 2 S-Adenosyl-L-methionine + 2 Reduced [2Fe-2S] ferredoxin + 8 H+ <=> Enzyme N6-(dihydrolipoyl)lysine + [Fe-S] cluster scaffold protein + 2 Hydrogen sulfide + 4 Fe2+ + 2 L-Methionine + 2 5'-Deoxyadenosine + 2 Oxidized [2Fe-2S] ferredoxin (R12423, EC 2.8.1.8). Catalysed by lipoyl synthase: lipA (ECD_00597).
3. From the substrate of step 1: Octanoyl-[acp] => [Glycine cleavage system H]-N6-octanoyl-L-lysine. Octanoyl-[acp] + Glycine cleavage system H <=> [Glycine cleavage system H]-N6-octanoyl-L-lysine + Acyl-carrier protein (R12428, EC 2.3.1.181). Catalysed by lipoyl(octanoyl) transferase: lipB.
4. [Glycine cleavage system H]-N6-octanoyl-L-lysine => Dihydrolipoylprotein. [Glycine cleavage system H]-N6-octanoyl-L-lysine + [Fe-S] cluster scaffold protein carrying a [4Fe-4S]2+ cluster + 2 S-Adenosyl-L-methionine + 2 Reduced [2Fe-2S] ferredoxin + 8 H+ <=> Dihydrolipoylprotein + [Fe-S] cluster scaffold protein + 2 Hydrogen sulfide + 4 Fe2+ + 2 L-Methionine + 2 5'-Deoxyadenosine + 2 Oxidized [2Fe-2S] ferredoxin (R12424, EC 2.8.1.8). Catalysed by lipoyl synthase: lipA.

Glutathione biosynthesis, glutamate => glutathione (module M00118, complete in this genome)
1. L-Glutamate => gamma-L-Glutamyl-L-cysteine. ATP + L-Glutamate + L-Cysteine <=> ADP + Orthophosphate + gamma-L-Glutamyl-L-cysteine (R00894, EC 6.3.2.2). Catalysed by glutamate---cysteine ligase: gshA (ECD_02543).
2. gamma-L-Glutamyl-L-cysteine => Glutathione. ATP + gamma-L-Glutamyl-L-cysteine + Glycine <=> ADP + Orthophosphate + Glutathione (R00497, EC 6.3.2.3). Catalysed by glutathione synthase: gshB (ECD_02777).

Cobalamin biosynthesis, cobyrinate a,c-diamide => cobalamin (module M00122, partly present)
1. Cob(II)yrinate a,c diamide => Adenosyl cobyrinate a,c diamide. 2 ATP + 2 Cob(II)yrinate a,c diamide + [Reduced NADPH---hemoprotein reductase] <=> 2 Triphosphate + 2 Adenosyl cobyrinate a,c diamide + [Oxidized NADPH---hemoprotein reductase] (R12184, EC 2.5.1.17). Catalysed by cob(I)alamin adenosyltransferase: btuR (ECD_01246).
2. Adenosyl cobyrinate a,c diamide => Adenosyl cobyrinate hexaamide. Reaction R05225. No gene is listed for this step.
3. Adenosyl cobyrinate hexaamide => Adenosyl cobinamide. Reaction R07302. No gene is listed for this step.
4. Adenosyl cobinamide => Adenosyl cobinamide phosphate. Adenosyl cobinamide + ATP <=> Adenosyl cobinamide phosphate + ADP (R05221, EC 2.7.1.156). Catalysed by adenosylcobinamide kinase / adenosylcobinamide-phosphate guanylyltransferase: cobU (ECD_01902). Alternatively: Adenosyl cobinamide + GTP <=> Adenosyl cobinamide phosphate + GDP (R06558, EC 2.7.1.156). Catalysed by adenosylcobinamide kinase / adenosylcobinamide-phosphate guanylyltransferase: cobU.
5. Adenosyl cobinamide phosphate => Adenosine-GDP-cobinamide. Adenosyl cobinamide phosphate + GTP <=> Adenosine-GDP-cobinamide + Diphosphate (R05222, EC 2.7.7.62). Catalysed by adenosylcobinamide kinase / adenosylcobinamide-phosphate guanylyltransferase: cobU.
6. New starting compound: Dimethylbenzimidazole => N1-(5-Phospho-alpha-D-ribosyl)-5,6-dimethylbenzimidazole. Nicotinate D-ribonucleotide + Dimethylbenzimidazole <=> Nicotinate + N1-(5-Phospho-alpha-D-ribosyl)-5,6-dimethylbenzimidazole + H+ (R04148, EC 2.4.2.21). Catalysed by nicotinate-nucleotide--dimethylbenzimidazole phosphoribosyltransferase: cobT (ECD_01900).
7. N1-(5-Phospho-alpha-D-ribosyl)-5,6-dimethylbenzimidazole => alpha-Ribazole. N1-(5-Phospho-alpha-D-ribosyl)-5,6-dimethylbenzimidazole + H2O <=> alpha-Ribazole + Orthophosphate (R04594, EC 3.1.3.73). Catalysed by alpha-ribazole phosphatase: cobC (ECD_00607).
8. Adenosine-GDP-cobinamide + alpha-Ribazole => Cobamide coenzyme. Cobamide coenzyme + GMP <=> Adenosine-GDP-cobinamide + alpha-Ribazole (R05223, EC 2.7.8.26). Catalysed by adenosylcobinamide-GDP ribazoletransferase: cobS (ECD_01901).

C1-unit interconversion, prokaryotes (module M00140, partly present)
1. Tetrahydrofolate => 5,10-Methylenetetrahydrofolate. 5,10-Methylenetetrahydrofolate + Glycine + H2O <=> Tetrahydrofolate + L-Serine (R00945, EC 2.1.2.1). Catalysed by glycine hydroxymethyltransferase: glyA (ECD_02443).
2. 5,10-Methylenetetrahydrofolate <=> 5,10-Methenyltetrahydrofolate. 5,10-Methylenetetrahydrofolate + NADP+ <=> 5,10-Methenyltetrahydrofolate + NADPH (R01220, EC 1.5.1.5). Catalysed by methylenetetrahydrofolate dehydrogenase (NADP+) / methenyltetrahydrofolate cyclohydrolase: folD (ECD_00479).
3. 5,10-Methenyltetrahydrofolate <=> 10-Formyltetrahydrofolate. 5,10-Methenyltetrahydrofolate + H2O <=> 10-Formyltetrahydrofolate + H+ (R01655, EC 3.5.4.9). Catalysed by methylenetetrahydrofolate dehydrogenase (NADP+) / methenyltetrahydrofolate cyclohydrolase: folD.
4. 10-Formyltetrahydrofolate => Tetrahydrofolate. Reaction R00943. No gene is listed for this step.

Further reactions
* Coproporphyrin III => Fe-coproporphyrin III. Fe-coproporphyrin III + 2 H+ <=> Coproporphyrin III + Fe2+ (R11329, EC 4.99.1.9). Catalysed by protoporphyrin/coproporphyrin ferrochelatase: hemH.
* D-Fructose 6-phosphate => D-Mannose 6-phosphate. D-Mannose 6-phosphate <=> D-Fructose 6-phosphate (R00772, EC 5.3.1.8). Catalysed by mannose-6-phosphate isomerase: manA (ECD_01582).
* D-Glucose 1-phosphate => UDP-glucose. UTP + D-Glucose 1-phosphate <=> Diphosphate + UDP-glucose (R00289, EC 2.7.7.9). Catalysed by UTP--glucose-1-phosphate uridylyltransferase: galU (ECD_01212), wcaN (ECD_01948).
* UDP-glucose => UDP-glucuronate. UDP-glucose + H2O + 2 NAD+ <=> UDP-glucuronate + 2 NADH + 2 H+ (R00286, EC 1.1.1.22). Catalysed by UDPglucose 6-dehydrogenase: ugd (ECD_01930).
* beta-D-Glucuronoside => D-Glucuronate. H2O + beta-D-Glucuronoside <=> D-Glucuronate + Alcohol (R01478, EC 3.2.1.31). Catalysed by beta-glucuronidase: uidA (ECD_01586).
* Thiamin monophosphate => Thiamine. Thiamin monophosphate + H2O <=> Thiamine + Orthophosphate (R02135, EC 3.1.3.1). Catalysed by alkaline phosphatase: phoA.
* 8-Amino-7-(carboxyamino)nonanoate => Dethiobiotin. 8-Amino-7-(carboxyamino)nonanoate + ATP <=> Dethiobiotin + ADP + Orthophosphate (R12934, EC 6.3.3.3). Catalysed by dethiobiotin synthetase: bioD, ynfK.
* Chorismate => 4-Amino-4-deoxychorismate. Chorismate + L-Glutamine <=> 4-Amino-4-deoxychorismate + L-Glutamate (R01716, EC 2.6.1.85). Catalysed by para-aminobenzoate synthetase component II: pabA (ECD_03211); para-aminobenzoate synthetase component I: pabB (ECD_01782).
* 4-Amino-4-deoxychorismate => 4-Aminobenzoate. 4-Amino-4-deoxychorismate <=> 4-Aminobenzoate + Pyruvate (R05553, EC 4.1.3.38). Catalysed by 4-amino-4-deoxychorismate lyase: pabC (ECD_01092).
* Phylloquinone => Phylloquinol. Phylloquinone + NADH + H+ <=> Phylloquinol + NAD+ (R03816, EC 1.6.5.2). Catalysed by NAD(P)H dehydrogenase (quinone): wrbA (ECD_01007); NAD(P)H dehydrogenase (quinone): qorB (ECD_04083).
* Heme => Heme O. Heme + H2O + trans,trans-Farnesyl diphosphate <=> Heme O + Diphosphate (R07411, EC 2.5.1.141). Catalysed by heme o synthase: cyoE (ECD_00379).
* GTP => 7,8-Dihydroneopterin 3'-triphosphate. GTP + H2O <=> 7,8-Dihydroneopterin 3'-triphosphate + Formate (R00424, EC 3.5.4.16). Catalysed by GTP cyclohydrolase IA: folE.
* 7,8-Dihydroneopterin 3'-triphosphate => 6-Pyruvoyltetrahydropterin. 7,8-Dihydroneopterin 3'-triphosphate <=> 6-Pyruvoyltetrahydropterin + Triphosphate (R04286, EC 4.2.3.12). Catalysed by 6-pyruvoyltetrahydropterin/6-carboxytetrahydropterin synthase: queD (ECD_02610).
* 4-Methyl-5-(2-phosphooxyethyl)thiazole + 4-Amino-5-hydroxymethyl-2-methylpyrimidine diphosphate => Thiamin monophosphate. 4-Amino-5-hydroxymethyl-2-methylpyrimidine diphosphate + 4-Methyl-5-(2-phosphooxyethyl)thiazole <=> Diphosphate + Thiamin monophosphate (R03223, EC 2.5.1.3). Catalysed by thiamine-phosphate pyrophosphorylase: thiE.
* Menaquinone => Menaquinol. Menaquinone + H+ + NADH <=> Menaquinol + NAD+ (R02964, EC 1.6.5.2). Catalysed by NAD(P)H dehydrogenase (quinone): wrbA; NAD(P)H dehydrogenase (quinone): qorB.
* NAD+ => NADP+. ATP + NAD+ <=> ADP + NADP+ (R00104, EC 2.7.1.23). Catalysed by NAD+ kinase: nadK (ECD_02503).
* Dihydrofolate <=> Folate. Dihydrofolate + NAD+ <=> Folate + NADH + H+ (R02235, EC 1.5.1.3). Catalysed by dihydrofolate reductase: folA.
* Folate => Tetrahydrofolate. Tetrahydrofolate + 2 NAD+ <=> Folate + 2 NADH + 2 H+ (R00937, EC 1.5.1.3). Catalysed by dihydrofolate reductase: folA.
* Tetrahydrofolate <=> THF-L-glutamate. ATP + Tetrahydrofolate + L-Glutamate <=> ADP + Orthophosphate + THF-L-glutamate (R00942, EC 6.3.2.17). Catalysed by dihydrofolate synthase / folylpolyglutamate synthase: folC.
* Folate => Tetrahydrofolate. Tetrahydrofolate + 2 NADP+ <=> Folate + 2 NADPH + 2 H+ (R00940, EC 1.5.1.3). Catalysed by dihydrofolate reductase: folA.
* Dihydrofolate <=> Folate. Dihydrofolate + NADP+ <=> Folate + NADPH + H+ (R02236, EC 1.5.1.3). Catalysed by dihydrofolate reductase: folA.
* 4-Amino-5-hydroxymethyl-2-methylpyrimidine => 4-Amino-2-methyl-5-(phosphooxymethyl)pyrimidine. ATP + 4-Amino-5-hydroxymethyl-2-methylpyrimidine <=> ADP + 4-Amino-2-methyl-5-(phosphooxymethyl)pyrimidine (R03471, EC 2.7.1.49). Catalysed by hydroxymethylpyrimidine/phosphomethylpyrimidine kinase: thiD.
* 5-(2-Hydroxyethyl)-4-methylthiazole => 4-Methyl-5-(2-phosphooxyethyl)thiazole. ATP + 5-(2-Hydroxyethyl)-4-methylthiazole <=> ADP + 4-Methyl-5-(2-phosphooxyethyl)thiazole (R04448, EC 2.7.1.50). Catalysed by hydroxyethylthiazole kinase: thiM (ECD_02032).
* Enzyme N6-(dihydrolipoyl)lysine <=> Enzyme N6-(lipoyl)lysine. Enzyme N6-(dihydrolipoyl)lysine + NAD+ <=> Enzyme N6-(lipoyl)lysine + NADH + H+ (R07618, EC 1.8.1.4). Catalysed by dihydrolipoyl dehydrogenase: lpd (ECD_00115).
* Pyridoxal <=> Pyridoxal phosphate. ATP + Pyridoxal <=> ADP + Pyridoxal phosphate (R00174, EC 2.7.1.35). Catalysed by pyridoxine kinase: pdxY (ECD_01606), pdxK (ECD_02318).
* L-Methionine => S-Adenosyl-L-methionine. Orthophosphate + Diphosphate + S-Adenosyl-L-methionine <=> ATP + L-Methionine + H2O (R00177, EC 2.5.1.6). Catalysed by S-adenosylmethionine synthetase: metK (ECD_02772).
* Nicotinamide => Nicotinate. Nicotinamide + H2O <=> Nicotinate + Ammonia (R01268, EC 3.5.1.19). Catalysed by nicotinamidase/pyrazinamidase: pncA (ECD_01737).
* Nicotinate => Nicotinate D-ribonucleotide. Nicotinate D-ribonucleotide + Diphosphate + ADP + Orthophosphate <=> Nicotinate + 5-Phospho-alpha-D-ribose 1-diphosphate + ATP + H2O + H+ (R01724, EC 6.3.4.21). Catalysed by nicotinate phosphoribosyltransferase: pncB (ECD_00935).
* Cob(I)alamin => Cobamide coenzyme. ATP + Cob(I)alamin <=> Triphosphate + Cobamide coenzyme (R01492, EC 2.5.1.154, 2.5.1.17). Catalysed by ethanolamine utilization cobalamin adenosyltransferase: eutT (ECD_02350); cob(I)alamin adenosyltransferase: btuR.
* Pyridoxine <=> Pyridoxine phosphate. ATP + Pyridoxine <=> ADP + Pyridoxine phosphate (R01909, EC 2.7.1.35). Catalysed by pyridoxine kinase: pdxY, pdxK.
* L-Cysteine => [Enzyme]-S-sulfanylcysteine. [Enzyme]-cysteine + L-Cysteine <=> [Enzyme]-S-sulfanylcysteine + L-Alanine (R07460, EC 2.8.1.7). Catalysed by cysteine desulfurase: iscS (ECD_02422).
* Octanoic acid => [Lipoyl-carrier protein E2]-N6-octanoyl-L-lysine. ATP + Octanoic acid + Lipoyl-carrier protein E2 <=> [Lipoyl-carrier protein E2]-N6-octanoyl-L-lysine + AMP + Diphosphate (R12429, EC 6.3.1.20). Catalysed by lipoate---protein ligase: lplA (ECD_04262).
* 7,8-Dihydrobiopterin => Tetrahydrobiopterin. Tetrahydrobiopterin + NADP+ <=> 7,8-Dihydrobiopterin + NADPH + H+ (R11765, EC 1.5.1.3). Catalysed by dihydrofolate reductase: folA.
* THF-polyglutamate <=> THF-polyglutamate. ATP + THF-polyglutamate(n) + L-Glutamate <=> ADP + Orthophosphate + THF-polyglutamate(n+1) (R04241, EC 6.3.2.17). Catalysed by dihydrofolate synthase / folylpolyglutamate synthase: folC.

Other genes on the map
* yhbT (ECD_03024): 2-(all-trans-polyprenyl)phenol 6-hydroxylase (prephenate) accessory factor UbiT [K24843]

Modules complete in this genome
* Riboflavin biosynthesis, plants and bacteria, GTP => riboflavin/FMN/FAD (M00125)
* Tetrahydrofolate biosynthesis, GTP => THF (M00126)
* Thiamine biosynthesis, prokaryotes, AIR (+ DXP/tyrosine) => TMP/TPP (M00127)
* Adenine ribonucleotide biosynthesis, IMP => ADP,ATP (M00049)
* De novo pyrimidine biosynthesis, glutamine (+ PRPP) => UMP (M00051)
* Pyrimidine ribonucleotide biosynthesis, UMP => UDP/UTP,CDP/CTP (M00052)
* NAD biosynthesis, aspartate => quinolinate => NAD (M00115)
* Menaquinone biosynthesis, chorismate (+ polyprenyl-PP) => menaquinol (M00116)
* Ubiquinone biosynthesis, prokaryotes, chorismate (+ polyprenyl-PP) => ubiquinol (M00117)
* Glutathione biosynthesis, glutamate => glutathione (M00118)
* Pantothenate biosynthesis, valine/L-aspartate => pantothenate (M00119)
* Coenzyme A biosynthesis, pantothenate => CoA (M00120)
* Heme biosynthesis, plants and bacteria, glutamate => heme (M00121)
* Biotin biosynthesis, pimeloyl-ACP/CoA => biotin (M00123)
* Pyridoxal phosphate biosynthesis, erythrose-4P => pyridoxal-P (M00124)
* Pimeloyl-ACP biosynthesis, BioC-BioH pathway, malonyl-ACP => pimeloyl-ACP (M00572)
* Siroheme biosynthesis, glutamyl-tRNA => siroheme (M00846)
* Lipoic acid biosynthesis, plants and bacteria, octanoyl-ACP => dihydrolipoyl-E2/H (M00881)
* Molybdenum cofactor biosynthesis, GTP => molybdenum cofactor (M00880)
* Ubiquinone biosynthesis, O2-independent, prokaryotes, chorismate (+ polyprenyl-PP) => ubiquinol (M00989)
